Purine Ribonucleosides Degradation (SMP0499825)

Organism: Bacteroides coprocola
Category: Metabolite Pathway / Metabolic
Propagated by homology from SMP0002088

Description:
Purine ribonucleoside degradation leads to the production of alpha-D-ribose-1-phosphate. Xanthosine is transported into the cytosol through a xapB. Once in the cytosol xanthosine interacts with phosphate through a xanthosine phosphorylase resulting in the release of a xanthine and a alpha-D-ribose-1-phosphate. Adenosine is transported through a nupC or a nupG transporter, once inside the cytosol it can either react with a phosphate through a adenosine phosphorylase resultin in the release of a adenine and an alpha-D-ribose-1-phosphate. Adenosine reacts with water and hydrogen ion through a adenosine deaminase resulting in the release of ammonium and inosine. Inosine reacts with phosphate through a inosine phosphorylase resulting in the release of a hypoxanthine and an alpha-D-ribose-1-phosphate. Guanosine reacts with a phosphate through a guanosine phosphorylase resulting in the release of a guanine and a alpha-D-ribose-1-phosphate.